Homologous recombination - Pseudomonas fluorescens UK4
KEGG pathway pfn03440
Organism: Pseudomonas fluorescens UK4 (Prokaryotes > Bacteria > other Gammaproteobacteria > Pseudomonas)
Genes are placed on KEGG's reference pathway by orthology. The organism may not use every step.
Class: Genetic Information Processing > Replication and repair

Genes
  HZ99_23910: ssDNA exonuclease RecJ [K07462; EC 3.1.-.-]
  HZ99_14285: single-stranded DNA-binding protein [K03111]
  HZ99_17850: recombinase RecF [K03629]
  HZ99_11700: DNA recombination protein RecO [K03584]
  recR (HZ99_08370): recombination protein RecR [K06187]
  HZ99_11155: recombinase RecA [K03553]
  HZ99_18220: DNA polymerase I [K02335; EC 2.7.7.7]
  HZ99_10615: ATP-dependent DNA helicase RuvA [K03550]
  ruvB (HZ99_10610): ATP-dependent DNA helicase RuvB [K03551; EC 5.6.2.4]
  HZ99_10620: crossover junction endodeoxyribonuclease RuvC [K01159; EC 3.1.21.10]
  HZ99_14035: transcriptional regulator [K03655; EC 5.6.2.4]
  HZ99_17040: ATP-dependent DNA helicase RecG [K03655; EC 5.6.2.4]
  HZ99_21435: exodeoxyribonuclease V subunit beta [K03582; EC 3.1.11.5]
  HZ99_21430: exodeoxyribonuclease V subunit gamma [K03583; EC 3.1.11.5]
  HZ99_14850: DNA helicase RecD [K03581; EC 3.1.11.5]
  HZ99_21440: exodeoxyribonuclease V subunit alpha [K03581; EC 3.1.11.5]
  HZ99_24220: DNA polymerase III subunit alpha [K02337; EC 2.7.7.7]
  HZ99_17845: DNA polymerase III subunit beta [K02338; EC 2.7.7.7]
  HZ99_08385: DNA polymerase III subunit gamma/tau [K02343; EC 2.7.7.7]
  HZ99_13530: DNA polymerase III subunit delta [K02340; EC 2.7.7.7]
  HZ99_09105: DNA polymerase III subunit delta' [K02341; EC 2.7.7.7]
  HZ99_04345: DNA polymerase III subunit epsilon [K02342; EC 2.7.7.7]
  HZ99_13270: DNA polymerase III subunit epsilon [K02342; EC 2.7.7.7]
  HZ99_15285: DNA polymerase III subunit epsilon [K02342; EC 2.7.7.7]
  HZ99_11740: DNA polymerase III subunit chi [K02339; EC 2.7.7.7]
  HZ99_20135: primosomal protein N' [K04066; EC 5.6.2.4]
